ecYeastGEM_HiT (SysBioChalmers/workshops): Glycerolipid metabolism (part 6 of 7)
Organism: Saccharomyces cerevisiae S288C
731 reactions and 29 genes.

reaction | equation | compartment | EC | gene rule | PMID
r_3224No1: DGPP phosphatase (1-16:0, 2-16:1), vacuolar membrane (No1) | H2O [vacuolar membrane] + 1,2-diacylglycerol 3-diphosphate (1-16:0, 2-16:1) [vacuolar membrane] + 2.8735e-06 prot_Q05521 [cytoplasm] => phosphatidate (1-16:0, 2-16:1) [vacuolar membrane] + phosphate [vacuolar membrane] + H+ [vacuolar membrane] | several | - | DPP1 [YDR284C] | -
r_2352No1: PA phosphatase (1-16:0, 2-16:1), vacuolar membrane (No1) | phosphatidate (1-16:0, 2-16:1) [vacuolar membrane] + H2O [vacuolar membrane] + 2.8735e-06 prot_Q05521 [cytoplasm] => phosphate [vacuolar membrane] + diglyceride (1-16:0, 2-16:1) [vacuolar membrane] | several | - | DPP1 [YDR284C] | -
r_3225No1: DGPP phosphatase (1-16:1, 2-16:1), vacuolar membrane (No1) | H2O [vacuolar membrane] + 1,2-diacylglycerol 3-diphosphate (1-16:1, 2-16:1) [vacuolar membrane] + 2.8735e-06 prot_Q05521 [cytoplasm] => phosphate [vacuolar membrane] + phosphatidate (1-16:1, 2-16:1) [vacuolar membrane] + H+ [vacuolar membrane] | several | - | DPP1 [YDR284C] | -
r_2354No1: PA phosphatase (1-16:1, 2-16:1), vacuolar membrane (No1) | H2O [vacuolar membrane] + phosphatidate (1-16:1, 2-16:1) [vacuolar membrane] + 2.8735e-06 prot_Q05521 [cytoplasm] => phosphate [vacuolar membrane] + diglyceride (1-16:1, 2-16:1) [vacuolar membrane] | several | - | DPP1 [YDR284C] | -
r_3226No1: DGPP phosphatase (1-18:0, 2-16:1), vacuolar membrane (No1) | H2O [vacuolar membrane] + 1,2-diacylglycerol 3-diphosphate (1-18:0, 2-16:1) [vacuolar membrane] + 2.8735e-06 prot_Q05521 [cytoplasm] => phosphate [vacuolar membrane] + phosphatidate (1-18:0, 2-16:1) [vacuolar membrane] + H+ [vacuolar membrane] | several | - | DPP1 [YDR284C] | -
r_2356No1: PA phosphatase (1-18:0, 2-16:1), vacuolar membrane (No1) | H2O [vacuolar membrane] + phosphatidate (1-18:0, 2-16:1) [vacuolar membrane] + 2.8735e-06 prot_Q05521 [cytoplasm] => phosphate [vacuolar membrane] + diglyceride (1-18:0, 2-16:1) [vacuolar membrane] | several | - | DPP1 [YDR284C] | -
r_3227No1: DGPP phosphatase (1-18:1, 2-16:1), vacuolar membrane (No1) | H2O [vacuolar membrane] + 1,2-diacylglycerol 3-diphosphate (1-18:1, 2-16:1) [vacuolar membrane] + 2.8735e-06 prot_Q05521 [cytoplasm] => phosphate [vacuolar membrane] + phosphatidate (1-18:1, 2-16:1) [vacuolar membrane] + H+ [vacuolar membrane] | several | - | DPP1 [YDR284C] | -
r_2358No1: PA phosphatase (1-18:1, 2-16:1), vacuolar membrane (No1) | H2O [vacuolar membrane] + phosphatidate (1-18:1, 2-16:1) [vacuolar membrane] + 2.8735e-06 prot_Q05521 [cytoplasm] => phosphate [vacuolar membrane] + diglyceride (1-18:1, 2-16:1) [vacuolar membrane] | several | - | DPP1 [YDR284C] | -
r_3228No1: DGPP phosphatase (1-16:0, 2-18:1), vacuolar membrane (No1) | H2O [vacuolar membrane] + 1,2-diacylglycerol 3-diphosphate (1-16:0, 2-18:1) [vacuolar membrane] + 2.8735e-06 prot_Q05521 [cytoplasm] => phosphate [vacuolar membrane] + phosphatidate (1-16:0, 2-18:1) [vacuolar membrane] + H+ [vacuolar membrane] | several | - | DPP1 [YDR284C] | -
r_2353No1: PA phosphatase (1-16:0, 2-18:1), vacuolar membrane (No1) | H2O [vacuolar membrane] + phosphatidate (1-16:0, 2-18:1) [vacuolar membrane] + 2.8735e-06 prot_Q05521 [cytoplasm] => phosphate [vacuolar membrane] + diglyceride (1-16:0, 2-18:1) [vacuolar membrane] | several | - | DPP1 [YDR284C] | -
r_3229No1: DGPP phosphatase (1-16:1, 2-18:1), vacuolar membrane (No1) | H2O [vacuolar membrane] + 1,2-diacylglycerol 3-diphosphate (1-16:1, 2-18:1) [vacuolar membrane] + 2.8735e-06 prot_Q05521 [cytoplasm] => phosphate [vacuolar membrane] + phosphatidate (1-16:1, 2-18:1) [vacuolar membrane] + H+ [vacuolar membrane] | several | - | DPP1 [YDR284C] | -
r_2355No1: PA phosphatase (1-16:1, 2-18:1), vacuolar membrane (No1) | H2O [vacuolar membrane] + phosphatidate (1-16:1, 2-18:1) [vacuolar membrane] + 2.8735e-06 prot_Q05521 [cytoplasm] => phosphate [vacuolar membrane] + diglyceride (1-16:1, 2-18:1) [vacuolar membrane] | several | - | DPP1 [YDR284C] | -
r_3230No1: DGPP phosphatase (1-18:0, 2-18:1), vacuolar membrane (No1) | H2O [vacuolar membrane] + 1,2-diacylglycerol 3-diphosphate (1-18:0, 2-18:1) [vacuolar membrane] + 2.8735e-06 prot_Q05521 [cytoplasm] => phosphate [vacuolar membrane] + phosphatidate (1-18:0, 2-18:1) [vacuolar membrane] + H+ [vacuolar membrane] | several | - | DPP1 [YDR284C] | -
r_2357No1: PA phosphatase (1-18:0, 2-18:1), vacuolar membrane (No1) | H2O [vacuolar membrane] + phosphatidate (1-18:0, 2-18:1) [vacuolar membrane] + 2.8735e-06 prot_Q05521 [cytoplasm] => phosphate [vacuolar membrane] + diglyceride (1-18:0, 2-18:1) [vacuolar membrane] | several | - | DPP1 [YDR284C] | -
r_3231No1: DGPP phosphatase (1-18:1, 2-18:1), vacuolar membrane (No1) | H2O [vacuolar membrane] + 1,2-diacylglycerol 3-diphosphate (1-18:1, 2-18:1) [vacuolar membrane] + 2.8735e-06 prot_Q05521 [cytoplasm] => phosphate [vacuolar membrane] + phosphatidate (1-18:1, 2-18:1) [vacuolar membrane] + H+ [vacuolar membrane] | several | - | DPP1 [YDR284C] | -
r_2359No1: PA phosphatase (1-18:1, 2-18:1), vacuolar membrane (No1) | H2O [vacuolar membrane] + phosphatidate (1-18:1, 2-18:1) [vacuolar membrane] + 2.8735e-06 prot_Q05521 [cytoplasm] => phosphate [vacuolar membrane] + diglyceride (1-18:1, 2-18:1) [vacuolar membrane] | several | - | DPP1 [YDR284C] | -
r_3244No1: lysoPA phosphatase (16:0), vacuolar membrane (No1) | H2O [vacuolar membrane] + 1-acyl-sn-glycerol 3-phosphate (16:0) [vacuolar membrane] + 2.8735e-06 prot_Q05521 [cytoplasm] => phosphate [vacuolar membrane] + 1-monoglyceride (16:0) [vacuolar membrane] | several | - | DPP1 [YDR284C] | -
r_3245No1: lysoPA phosphatase (16:1), vacuolar membrane (No1) | H2O [vacuolar membrane] + 1-acyl-sn-glycerol 3-phosphate (16:1) [vacuolar membrane] + 2.8735e-06 prot_Q05521 [cytoplasm] => phosphate [vacuolar membrane] + 1-monoglyceride (16:1) [vacuolar membrane] | several | - | DPP1 [YDR284C] | -
r_3246No1: lysoPA phosphatase (18:0), vacuolar membrane (No1) | H2O [vacuolar membrane] + 1-acyl-sn-glycerol 3-phosphate (18:0) [vacuolar membrane] + 2.8735e-06 prot_Q05521 [cytoplasm] => phosphate [vacuolar membrane] + 1-monoglyceride (18:0) [vacuolar membrane] | several | - | DPP1 [YDR284C] | -
r_3247No1: lysoPA phosphatase (18:1), vacuolar membrane (No1) | H2O [vacuolar membrane] + 1-acyl-sn-glycerol 3-phosphate (18:1) [vacuolar membrane] + 2.8735e-06 prot_Q05521 [cytoplasm] => phosphate [vacuolar membrane] + 1-monoglyceride (18:1) [vacuolar membrane] | several | - | DPP1 [YDR284C] | -
r_3304No1: DAG lipase (1-16:0, 2-18:1), mitochondrion (No1) | H2O [mitochondrion] + diglyceride (1-16:0, 2-18:1) [mitochondrion] + 2.2584e-05 prot_P54857 [cytoplasm] => H+ [mitochondrion] + 1-monoglyceride (16:0) [mitochondrion] + oleate [mitochondrion] | several | - | TGL2 [YDR058C] | -
r_3305No1: DAG lipase (1-16:1, 2-18:1), mitochondrion (No1) | H2O [mitochondrion] + diglyceride (1-16:1, 2-18:1) [mitochondrion] + 2.2584e-05 prot_P54857 [cytoplasm] => H+ [mitochondrion] + oleate [mitochondrion] + 1-monoglyceride (16:1) [mitochondrion] | several | - | TGL2 [YDR058C] | -
r_3306No1: DAG lipase (1-18:0, 2-18:1), mitochondrion (No1) | H2O [mitochondrion] + diglyceride (1-18:0, 2-18:1) [mitochondrion] + 2.2584e-05 prot_P54857 [cytoplasm] => H+ [mitochondrion] + oleate [mitochondrion] + 1-monoglyceride (18:0) [mitochondrion] | several | - | TGL2 [YDR058C] | -
r_3307No1: DAG lipase (1-18:1, 2-18:1), mitochondrion (No1) | H2O [mitochondrion] + diglyceride (1-18:1, 2-18:1) [mitochondrion] + 2.2584e-05 prot_P54857 [cytoplasm] => H+ [mitochondrion] + oleate [mitochondrion] + 1-monoglyceride (18:1) [mitochondrion] | several | - | TGL2 [YDR058C] | -
r_3316No1: PC phospholipase A2 (1-16:0, 2-16:1), lipid particle (No1) | H2O [lipid particle] + phosphatidylcholine (1-16:0, 2-16:1) [lipid particle] + 2.2584e-05 prot_P36165 [cytoplasm] => H+ [lipid particle] + palmitoleate [lipid particle] + 1-acylglycerophosphocholine (16:0) [lipid particle] | several | - | TGL4 [YKR089C] | -
r_3317No1: PC phospholipase A2 (1-16:1, 2-16:1), lipid particle (No1) | H2O [lipid particle] + phosphatidylcholine (1-16:1, 2-16:1) [lipid particle] + 2.2584e-05 prot_P36165 [cytoplasm] => H+ [lipid particle] + palmitoleate [lipid particle] + 1-acylglycerophosphocholine (16:1) [lipid particle] | several | - | TGL4 [YKR089C] | -
r_3318No1: PC phospholipase A2 (1-18:0, 2-16:1), lipid particle (No1) | H2O [lipid particle] + phosphatidylcholine (1-18:0, 2-16:1) [lipid particle] + 2.2584e-05 prot_P36165 [cytoplasm] => H+ [lipid particle] + palmitoleate [lipid particle] + 1-acylglycerophosphocholine (18:0) [lipid particle] | several | - | TGL4 [YKR089C] | -
r_3319No1: PC phospholipase A2 (1-18:1, 2-16:1), lipid particle (No1) | H2O [lipid particle] + phosphatidylcholine (1-18:1, 2-16:1) [lipid particle] + 2.2584e-05 prot_P36165 [cytoplasm] => H+ [lipid particle] + palmitoleate [lipid particle] + 1-acylglycerophosphocholine (18:1) [lipid particle] | several | - | TGL4 [YKR089C] | -
r_3320No1: PC phospholipase A2 (1-16:0, 2-18:1), lipid particle (No1) | H2O [lipid particle] + phosphatidylcholine (1-16:0, 2-18:1) [lipid particle] + 2.2584e-05 prot_P36165 [cytoplasm] => H+ [lipid particle] + oleate [lipid particle] + 1-acylglycerophosphocholine (16:0) [lipid particle] | several | - | TGL4 [YKR089C] | -
r_3321No1: PC phospholipase A2 (1-16:1, 2-18:1), lipid particle (No1) | H2O [lipid particle] + phosphatidylcholine (1-16:1, 2-18:1) [lipid particle] + 2.2584e-05 prot_P36165 [cytoplasm] => H+ [lipid particle] + oleate [lipid particle] + 1-acylglycerophosphocholine (16:1) [lipid particle] | several | - | TGL4 [YKR089C] | -
r_3322No1: PC phospholipase A2 (1-18:0, 2-18:1), lipid particle (No1) | H2O [lipid particle] + phosphatidylcholine (1-18:0, 2-18:1) [lipid particle] + 2.2584e-05 prot_P36165 [cytoplasm] => H+ [lipid particle] + oleate [lipid particle] + 1-acylglycerophosphocholine (18:0) [lipid particle] | several | - | TGL4 [YKR089C] | -
r_3323No1: PC phospholipase A2 (1-18:1, 2-18:1), lipid particle (No1) | H2O [lipid particle] + phosphatidylcholine (1-18:1, 2-18:1) [lipid particle] + 2.2584e-05 prot_P36165 [cytoplasm] => H+ [lipid particle] + oleate [lipid particle] + 1-acylglycerophosphocholine (18:1) [lipid particle] | several | - | TGL4 [YKR089C] | -
r_3324No1: PE phospholipase A2 (1-16:0, 2-16:1), lipid particle (No1) | H2O [lipid particle] + phosphatidylethanolamine (1-16:0, 2-16:1) [lipid particle] + 2.2584e-05 prot_P36165 [cytoplasm] => H+ [lipid particle] + palmitoleate [lipid particle] + 1-acylglycerophosphoethanolamine (16:0) [lipid particle] | several | - | TGL4 [YKR089C] | -
r_3312No1: lysoPE (1-16:0) oleoyl-CoA acyltransferase, lipid particle (No1) | oleoyl-CoA [lipid particle] + 1-acylglycerophosphoethanolamine (16:0) [lipid particle] + 2.2584e-05 prot_P40308 [cytoplasm] => CoA [lipid particle] + phosphatidylethanolamine (1-16:0, 2-18:1) [lipid particle] | several | - | TGL3 [YMR313C] | -
r_3328No1: PE phospholipase A2 (1-16:0, 2-18:1), lipid particle (No1) | H2O [lipid particle] + phosphatidylethanolamine (1-16:0, 2-18:1) [lipid particle] + 2.2584e-05 prot_P36165 [cytoplasm] => H+ [lipid particle] + oleate [lipid particle] + 1-acylglycerophosphoethanolamine (16:0) [lipid particle] | several | - | TGL4 [YKR089C] | -
r_3325No1: PE phospholipase A2 (1-16:1, 2-16:1), lipid particle (No1) | H2O [lipid particle] + phosphatidylethanolamine (1-16:1, 2-16:1) [lipid particle] + 2.2584e-05 prot_P36165 [cytoplasm] => H+ [lipid particle] + palmitoleate [lipid particle] + 1-acylglycerophosphoethanolamine (16:1) [lipid particle] | several | - | TGL4 [YKR089C] | -
r_3313No1: lysoPE (1-16:1) oleoyl-CoA acyltransferase, lipid particle (No1) | oleoyl-CoA [lipid particle] + 1-acylglycerophosphoethanolamine (16:1) [lipid particle] + 2.2584e-05 prot_P40308 [cytoplasm] => CoA [lipid particle] + phosphatidylethanolamine (1-16:1, 2-18:1) [lipid particle] | several | - | TGL3 [YMR313C] | -
r_3329No1: PE phospholipase A2 (1-16:1, 2-18:1), lipid particle (No1) | H2O [lipid particle] + phosphatidylethanolamine (1-16:1, 2-18:1) [lipid particle] + 2.2584e-05 prot_P36165 [cytoplasm] => H+ [lipid particle] + oleate [lipid particle] + 1-acylglycerophosphoethanolamine (16:1) [lipid particle] | several | - | TGL4 [YKR089C] | -
r_3326No1: PE phospholipase A2 (1-18:0, 2-16:1), lipid particle (No1) | H2O [lipid particle] + phosphatidylethanolamine (1-18:0, 2-16:1) [lipid particle] + 2.2584e-05 prot_P36165 [cytoplasm] => H+ [lipid particle] + palmitoleate [lipid particle] + 1-acylglycerophosphoethanolamine (18:0) [lipid particle] | several | - | TGL4 [YKR089C] | -
r_3314No1: lysoPE (1-18:0) oleoyl-CoA acyltransferase, lipid particle (No1) | oleoyl-CoA [lipid particle] + 1-acylglycerophosphoethanolamine (18:0) [lipid particle] + 2.2584e-05 prot_P40308 [cytoplasm] => CoA [lipid particle] + phosphatidylethanolamine (1-18:0, 2-18:1) [lipid particle] | several | - | TGL3 [YMR313C] | -
r_3330No1: PE phospholipase A2 (1-18:0, 2-18:1), lipid particle (No1) | H2O [lipid particle] + phosphatidylethanolamine (1-18:0, 2-18:1) [lipid particle] + 2.2584e-05 prot_P36165 [cytoplasm] => H+ [lipid particle] + oleate [lipid particle] + 1-acylglycerophosphoethanolamine (18:0) [lipid particle] | several | - | TGL4 [YKR089C] | -
r_3327No1: PE phospholipase A2 (1-18:1, 2-16:1), lipid particle (No1) | H2O [lipid particle] + phosphatidylethanolamine (1-18:1, 2-16:1) [lipid particle] + 2.2584e-05 prot_P36165 [cytoplasm] => H+ [lipid particle] + palmitoleate [lipid particle] + 1-acylglycerophosphoethanolamine (18:1) [lipid particle] | several | - | TGL4 [YKR089C] | -
r_3315No1: lysoPE (1-18:1) oleoyl-CoA acyltransferase, lipid particle (No1) | oleoyl-CoA [lipid particle] + 1-acylglycerophosphoethanolamine (18:1) [lipid particle] + 2.2584e-05 prot_P40308 [cytoplasm] => CoA [lipid particle] + phosphatidylethanolamine (1-18:1, 2-18:1) [lipid particle] | several | - | TGL3 [YMR313C] | -
r_3331No1: PE phospholipase A2 (1-18:1, 2-18:1), lipid particle (No1) | H2O [lipid particle] + phosphatidylethanolamine (1-18:1, 2-18:1) [lipid particle] + 2.2584e-05 prot_P36165 [cytoplasm] => H+ [lipid particle] + oleate [lipid particle] + 1-acylglycerophosphoethanolamine (18:1) [lipid particle] | several | - | TGL4 [YKR089C] | -
r_0488No1: glycerol kinase (No1) | ATP + glycerol + 1.6633e-07 prot_P32190 => ADP + glycerol 3-phosphate + H+ | cytoplasm | - | GUT1 [YHL032C] | -
arm_r_0489: glycerol-3-phosphatase (arm) | glycerol 3-phosphate + H2O => pmet_r_0489 | cytoplasm | - | GPP2 [YER062C] or GPP1 [YIL053W] | -
r_0489No1: glycerol-3-phosphatase (No1) | pmet_r_0489 + 2.489e-05 prot_P40106 => glycerol + phosphate | cytoplasm | - | GPP2 [YER062C] | -
r_0489No2: glycerol-3-phosphatase (No2) | pmet_r_0489 + 2.489e-05 prot_P41277 => glycerol + phosphate | cytoplasm | - | GPP1 [YIL053W] | -
r_2400No1: diacylglycerol acyltransferase (1-16:0, 2-16:1, 3-16:0), lipid particle (No1) | palmitoyl-CoA [lipid particle] + diglyceride (1-16:0, 2-16:1) [lipid particle] + 0.00030193 prot_Q08650 [cytoplasm] => CoA [lipid particle] + triglyceride (1-16:0, 2-16:1, 3-16:0) [lipid particle] | several | - | DGA1 [YOR245C] | -
arm_r_3264: TAG lipase (1-16:0, 2-16:1, 3-16:0), lipid particle (arm) | triglyceride (1-16:0, 2-16:1, 3-16:0) + H2O => pmet_r_3264 | lipid particle | - | LDH1 [YBR204C] or TGL4 [YKR089C] or TGL3 [YMR313C] or TGL5 [YOR081C] or ATG15 [YCR068W] | -
r_3264No1: TAG lipase (1-16:0, 2-16:1, 3-16:0), lipid particle (No1) | pmet_r_3264 [lipid particle] + 2.2584e-05 prot_P38139 [cytoplasm] => H+ [lipid particle] + palmitate [lipid particle] + diglyceride (1-16:0, 2-16:1) [lipid particle] | several | - | LDH1 [YBR204C] | -
r_2408No1: diacylglycerol acyltransferase (1-16:0, 2-16:1, 3-16:1), lipid particle (No1) | palmitoleoyl-CoA(4-) [lipid particle] + diglyceride (1-16:0, 2-16:1) [lipid particle] + 0.00030193 prot_Q08650 [cytoplasm] => CoA [lipid particle] + triglyceride (1-16:0, 2-16:1, 3-16:1) [lipid particle] | several | - | DGA1 [YOR245C] | -
arm_r_3265: TAG lipase (1-16:0, 2-16:1, 3-16:1), lipid particle (arm) | triglyceride (1-16:0, 2-16:1, 3-16:1) + H2O => pmet_r_3265 | lipid particle | - | LDH1 [YBR204C] or TGL4 [YKR089C] or TGL3 [YMR313C] or TGL5 [YOR081C] | -
r_3265No1: TAG lipase (1-16:0, 2-16:1, 3-16:1), lipid particle (No1) | 2.2584e-05 prot_P38139 [cytoplasm] + pmet_r_3265 [lipid particle] => H+ [lipid particle] + palmitoleate [lipid particle] + diglyceride (1-16:0, 2-16:1) [lipid particle] | several | - | LDH1 [YBR204C] | -
r_2416No1: diacylglycerol acyltransferase (1-16:0, 2-16:1, 3-18:0), lipid particle (No1) | stearoyl-CoA [lipid particle] + diglyceride (1-16:0, 2-16:1) [lipid particle] + 0.00030193 prot_Q08650 [cytoplasm] => CoA [lipid particle] + triglyceride (1-16:0, 2-16:1, 3-18:0) [lipid particle] | several | - | DGA1 [YOR245C] | -
arm_r_3266: TAG lipase (1-16:0, 2-16:1, 3-18:0), lipid particle (arm) | triglyceride (1-16:0, 2-16:1, 3-18:0) + H2O => pmet_r_3266 | lipid particle | - | LDH1 [YBR204C] or TGL4 [YKR089C] or TGL3 [YMR313C] or TGL5 [YOR081C] | -
r_3266No1: TAG lipase (1-16:0, 2-16:1, 3-18:0), lipid particle (No1) | 2.2584e-05 prot_P38139 [cytoplasm] + pmet_r_3266 [lipid particle] => H+ [lipid particle] + stearate [lipid particle] + diglyceride (1-16:0, 2-16:1) [lipid particle] | several | - | LDH1 [YBR204C] | -
r_2424No1: diacylglycerol acyltransferase (1-16:0, 2-16:1, 3-18:1), lipid particle (No1) | oleoyl-CoA [lipid particle] + diglyceride (1-16:0, 2-16:1) [lipid particle] + 0.00030193 prot_Q08650 [cytoplasm] => CoA [lipid particle] + triglyceride (1-16:0, 2-16:1, 3-18:1) [lipid particle] | several | - | DGA1 [YOR245C] | -
arm_r_3267: TAG lipase (1-16:0, 2-16:1, 3-18:1), lipid particle (arm) | triglyceride (1-16:0, 2-16:1, 3-18:1) + H2O => pmet_r_3267 | lipid particle | - | LDH1 [YBR204C] or TGL4 [YKR089C] or TGL3 [YMR313C] or TGL5 [YOR081C] | -
r_3267No1: TAG lipase (1-16:0, 2-16:1, 3-18:1), lipid particle (No1) | 2.2584e-05 prot_P38139 [cytoplasm] + pmet_r_3267 [lipid particle] => H+ [lipid particle] + oleate [lipid particle] + diglyceride (1-16:0, 2-16:1) [lipid particle] | several | - | LDH1 [YBR204C] | -
r_3296No1: DAG lipase (1-16:0, 2-16:1), lipid particle (No1) | diglyceride (1-16:0, 2-16:1) [lipid particle] + H2O [lipid particle] + 2.2584e-05 prot_P40308 [cytoplasm] => H+ [lipid particle] + palmitoleate [lipid particle] + 1-monoglyceride (16:0) [lipid particle] | several | - | TGL3 [YMR313C] | -
r_3308No1: MAG lipase (1-16:0), lipid particle (No1) | H2O [lipid particle] + 1-monoglyceride (16:0) [lipid particle] + 0.00024582 prot_P28321 [cytoplasm] => H+ [lipid particle] + palmitate [lipid particle] + glycerol [lipid particle] | several | - | YJU3 [YKL094W] | -
r_3267No2: TAG lipase (1-16:0, 2-16:1, 3-18:1), lipid particle (No2) | 2.2584e-05 prot_P36165 [cytoplasm] + pmet_r_3267 [lipid particle] => H+ [lipid particle] + oleate [lipid particle] + diglyceride (1-16:0, 2-16:1) [lipid particle] | several | - | TGL4 [YKR089C] | -
r_3267No3: TAG lipase (1-16:0, 2-16:1, 3-18:1), lipid particle (No3) | 2.2584e-05 prot_P40308 [cytoplasm] + pmet_r_3267 [lipid particle] => H+ [lipid particle] + oleate [lipid particle] + diglyceride (1-16:0, 2-16:1) [lipid particle] | several | - | TGL3 [YMR313C] | -
r_3267No4: TAG lipase (1-16:0, 2-16:1, 3-18:1), lipid particle (No4) | 2.2584e-05 prot_Q12043 [cytoplasm] + pmet_r_3267 [lipid particle] => H+ [lipid particle] + oleate [lipid particle] + diglyceride (1-16:0, 2-16:1) [lipid particle] | several | - | TGL5 [YOR081C] | -
r_3266No2: TAG lipase (1-16:0, 2-16:1, 3-18:0), lipid particle (No2) | 2.2584e-05 prot_P36165 [cytoplasm] + pmet_r_3266 [lipid particle] => H+ [lipid particle] + stearate [lipid particle] + diglyceride (1-16:0, 2-16:1) [lipid particle] | several | - | TGL4 [YKR089C] | -
r_3266No3: TAG lipase (1-16:0, 2-16:1, 3-18:0), lipid particle (No3) | 2.2584e-05 prot_P40308 [cytoplasm] + pmet_r_3266 [lipid particle] => H+ [lipid particle] + stearate [lipid particle] + diglyceride (1-16:0, 2-16:1) [lipid particle] | several | - | TGL3 [YMR313C] | -
r_3266No4: TAG lipase (1-16:0, 2-16:1, 3-18:0), lipid particle (No4) | 2.2584e-05 prot_Q12043 [cytoplasm] + pmet_r_3266 [lipid particle] => H+ [lipid particle] + stearate [lipid particle] + diglyceride (1-16:0, 2-16:1) [lipid particle] | several | - | TGL5 [YOR081C] | -
r_3265No2: TAG lipase (1-16:0, 2-16:1, 3-16:1), lipid particle (No2) | 2.2584e-05 prot_P36165 [cytoplasm] + pmet_r_3265 [lipid particle] => H+ [lipid particle] + palmitoleate [lipid particle] + diglyceride (1-16:0, 2-16:1) [lipid particle] | several | - | TGL4 [YKR089C] | -
r_3265No3: TAG lipase (1-16:0, 2-16:1, 3-16:1), lipid particle (No3) | 2.2584e-05 prot_P40308 [cytoplasm] + pmet_r_3265 [lipid particle] => H+ [lipid particle] + palmitoleate [lipid particle] + diglyceride (1-16:0, 2-16:1) [lipid particle] | several | - | TGL3 [YMR313C] | -
r_3265No4: TAG lipase (1-16:0, 2-16:1, 3-16:1), lipid particle (No4) | 2.2584e-05 prot_Q12043 [cytoplasm] + pmet_r_3265 [lipid particle] => H+ [lipid particle] + palmitoleate [lipid particle] + diglyceride (1-16:0, 2-16:1) [lipid particle] | several | - | TGL5 [YOR081C] | -
r_3264No2: TAG lipase (1-16:0, 2-16:1, 3-16:0), lipid particle (No2) | 2.2584e-05 prot_P36165 [cytoplasm] + pmet_r_3264 [lipid particle] => H+ [lipid particle] + palmitate [lipid particle] + diglyceride (1-16:0, 2-16:1) [lipid particle] | several | - | TGL4 [YKR089C] | -
r_3264No3: TAG lipase (1-16:0, 2-16:1, 3-16:0), lipid particle (No3) | pmet_r_3264 [lipid particle] + 2.2584e-05 prot_P40308 [cytoplasm] => H+ [lipid particle] + palmitate [lipid particle] + diglyceride (1-16:0, 2-16:1) [lipid particle] | several | - | TGL3 [YMR313C] | -
r_3264No4: TAG lipase (1-16:0, 2-16:1, 3-16:0), lipid particle (No4) | 2.2584e-05 prot_Q12043 [cytoplasm] + pmet_r_3264 [lipid particle] => H+ [lipid particle] + palmitate [lipid particle] + diglyceride (1-16:0, 2-16:1) [lipid particle] | several | - | TGL5 [YOR081C] | -
r_3264No5: TAG lipase (1-16:0, 2-16:1, 3-16:0), lipid particle (No5) | pmet_r_3264 [lipid particle] + 2.2584e-05 prot_P25641 [cytoplasm] => H+ [lipid particle] + palmitate [lipid particle] + diglyceride (1-16:0, 2-16:1) [lipid particle] | several | - | ATG15 [YCR068W] | -
r_2401No1: diacylglycerol acyltransferase (1-16:0, 2-18:1, 3-16:0), lipid particle (No1) | palmitoyl-CoA [lipid particle] + diglyceride (1-16:0, 2-18:1) [lipid particle] + 0.00030193 prot_Q08650 [cytoplasm] => CoA [lipid particle] + triglyceride (1-16:0, 2-18:1, 3-16:0) [lipid particle] | several | - | DGA1 [YOR245C] | -
arm_r_3280: TAG lipase (1-16:0, 2-18:1, 3-16:0), lipid particle (arm) | triglyceride (1-16:0, 2-18:1, 3-16:0) + H2O => pmet_r_3280 | lipid particle | - | LDH1 [YBR204C] or TGL4 [YKR089C] or TGL3 [YMR313C] or TGL5 [YOR081C] | -
r_3280No1: TAG lipase (1-16:0, 2-18:1, 3-16:0), lipid particle (No1) | 2.2584e-05 prot_P38139 [cytoplasm] + pmet_r_3280 [lipid particle] => H+ [lipid particle] + palmitate [lipid particle] + diglyceride (1-16:0, 2-18:1) [lipid particle] | several | - | LDH1 [YBR204C] | -
r_2409No1: diacylglycerol acyltransferase (1-16:0, 2-18:1, 3-16:1), lipid particle (No1) | palmitoleoyl-CoA(4-) [lipid particle] + diglyceride (1-16:0, 2-18:1) [lipid particle] + 0.00030193 prot_Q08650 [cytoplasm] => CoA [lipid particle] + triglyceride (1-16:0, 2-18:1, 3-16:1) [lipid particle] | several | - | DGA1 [YOR245C] | -
arm_r_3281: TAG lipase (1-16:0, 2-18:1, 3-16:1), lipid particle (arm) | triglyceride (1-16:0, 2-18:1, 3-16:1) + H2O => pmet_r_3281 | lipid particle | - | LDH1 [YBR204C] or TGL4 [YKR089C] or TGL3 [YMR313C] or TGL5 [YOR081C] | -
r_3281No1: TAG lipase (1-16:0, 2-18:1, 3-16:1), lipid particle (No1) | 2.2584e-05 prot_P38139 [cytoplasm] + pmet_r_3281 [lipid particle] => H+ [lipid particle] + palmitoleate [lipid particle] + diglyceride (1-16:0, 2-18:1) [lipid particle] | several | - | LDH1 [YBR204C] | -
r_2417No1: diacylglycerol acyltransferase (1-16:0, 2-18:1, 3-18:0), lipid particle (No1) | stearoyl-CoA [lipid particle] + diglyceride (1-16:0, 2-18:1) [lipid particle] + 0.00030193 prot_Q08650 [cytoplasm] => CoA [lipid particle] + triglyceride (1-16:0, 2-18:1, 3-18:0) [lipid particle] | several | - | DGA1 [YOR245C] | -
arm_r_3282: TAG lipase (1-16:0, 2-18:1, 3-18:0), lipid particle (arm) | triglyceride (1-16:0, 2-18:1, 3-18:0) + H2O => pmet_r_3282 | lipid particle | - | LDH1 [YBR204C] or TGL4 [YKR089C] or TGL3 [YMR313C] or TGL5 [YOR081C] | -
r_3282No1: TAG lipase (1-16:0, 2-18:1, 3-18:0), lipid particle (No1) | 2.2584e-05 prot_P38139 [cytoplasm] + pmet_r_3282 [lipid particle] => H+ [lipid particle] + stearate [lipid particle] + diglyceride (1-16:0, 2-18:1) [lipid particle] | several | - | LDH1 [YBR204C] | -
r_2425No1: diacylglycerol acyltransferase (1-16:0, 2-18:1, 3-18:1), lipid particle (No1) | oleoyl-CoA [lipid particle] + diglyceride (1-16:0, 2-18:1) [lipid particle] + 0.00030193 prot_Q08650 [cytoplasm] => CoA [lipid particle] + triglyceride (1-16:0, 2-18:1, 3-18:1) [lipid particle] | several | - | DGA1 [YOR245C] | -
arm_r_3283: TAG lipase (1-16:0, 2-18:1, 3-18:1), lipid particle (arm) | triglyceride (1-16:0, 2-18:1, 3-18:1) + H2O => pmet_r_3283 | lipid particle | - | LDH1 [YBR204C] or TGL4 [YKR089C] or TGL3 [YMR313C] or TGL5 [YOR081C] | -
r_3283No1: TAG lipase (1-16:0, 2-18:1, 3-18:1), lipid particle (No1) | 2.2584e-05 prot_P38139 [cytoplasm] + pmet_r_3283 [lipid particle] => H+ [lipid particle] + oleate [lipid particle] + diglyceride (1-16:0, 2-18:1) [lipid particle] | several | - | LDH1 [YBR204C] | -
r_3300No1: DAG lipase (1-16:0, 2-18:1), lipid particle (No1) | diglyceride (1-16:0, 2-18:1) [lipid particle] + H2O [lipid particle] + 2.2584e-05 prot_P40308 [cytoplasm] => H+ [lipid particle] + oleate [lipid particle] + 1-monoglyceride (16:0) [lipid particle] | several | - | TGL3 [YMR313C] | -
r_3283No2: TAG lipase (1-16:0, 2-18:1, 3-18:1), lipid particle (No2) | 2.2584e-05 prot_P36165 [cytoplasm] + pmet_r_3283 [lipid particle] => H+ [lipid particle] + oleate [lipid particle] + diglyceride (1-16:0, 2-18:1) [lipid particle] | several | - | TGL4 [YKR089C] | -
r_3283No3: TAG lipase (1-16:0, 2-18:1, 3-18:1), lipid particle (No3) | 2.2584e-05 prot_P40308 [cytoplasm] + pmet_r_3283 [lipid particle] => H+ [lipid particle] + oleate [lipid particle] + diglyceride (1-16:0, 2-18:1) [lipid particle] | several | - | TGL3 [YMR313C] | -
r_3283No4: TAG lipase (1-16:0, 2-18:1, 3-18:1), lipid particle (No4) | 2.2584e-05 prot_Q12043 [cytoplasm] + pmet_r_3283 [lipid particle] => H+ [lipid particle] + oleate [lipid particle] + diglyceride (1-16:0, 2-18:1) [lipid particle] | several | - | TGL5 [YOR081C] | -
r_3282No2: TAG lipase (1-16:0, 2-18:1, 3-18:0), lipid particle (No2) | 2.2584e-05 prot_P36165 [cytoplasm] + pmet_r_3282 [lipid particle] => H+ [lipid particle] + stearate [lipid particle] + diglyceride (1-16:0, 2-18:1) [lipid particle] | several | - | TGL4 [YKR089C] | -
r_3282No3: TAG lipase (1-16:0, 2-18:1, 3-18:0), lipid particle (No3) | 2.2584e-05 prot_P40308 [cytoplasm] + pmet_r_3282 [lipid particle] => H+ [lipid particle] + stearate [lipid particle] + diglyceride (1-16:0, 2-18:1) [lipid particle] | several | - | TGL3 [YMR313C] | -
r_3282No4: TAG lipase (1-16:0, 2-18:1, 3-18:0), lipid particle (No4) | 2.2584e-05 prot_Q12043 [cytoplasm] + pmet_r_3282 [lipid particle] => H+ [lipid particle] + stearate [lipid particle] + diglyceride (1-16:0, 2-18:1) [lipid particle] | several | - | TGL5 [YOR081C] | -
r_3281No2: TAG lipase (1-16:0, 2-18:1, 3-16:1), lipid particle (No2) | 2.2584e-05 prot_P36165 [cytoplasm] + pmet_r_3281 [lipid particle] => H+ [lipid particle] + palmitoleate [lipid particle] + diglyceride (1-16:0, 2-18:1) [lipid particle] | several | - | TGL4 [YKR089C] | -
r_3281No3: TAG lipase (1-16:0, 2-18:1, 3-16:1), lipid particle (No3) | 2.2584e-05 prot_P40308 [cytoplasm] + pmet_r_3281 [lipid particle] => H+ [lipid particle] + palmitoleate [lipid particle] + diglyceride (1-16:0, 2-18:1) [lipid particle] | several | - | TGL3 [YMR313C] | -
r_3281No4: TAG lipase (1-16:0, 2-18:1, 3-16:1), lipid particle (No4) | 2.2584e-05 prot_Q12043 [cytoplasm] + pmet_r_3281 [lipid particle] => H+ [lipid particle] + palmitoleate [lipid particle] + diglyceride (1-16:0, 2-18:1) [lipid particle] | several | - | TGL5 [YOR081C] | -
r_3280No2: TAG lipase (1-16:0, 2-18:1, 3-16:0), lipid particle (No2) | 2.2584e-05 prot_P36165 [cytoplasm] + pmet_r_3280 [lipid particle] => H+ [lipid particle] + palmitate [lipid particle] + diglyceride (1-16:0, 2-18:1) [lipid particle] | several | - | TGL4 [YKR089C] | -
r_3280No3: TAG lipase (1-16:0, 2-18:1, 3-16:0), lipid particle (No3) | 2.2584e-05 prot_P40308 [cytoplasm] + pmet_r_3280 [lipid particle] => H+ [lipid particle] + palmitate [lipid particle] + diglyceride (1-16:0, 2-18:1) [lipid particle] | several | - | TGL3 [YMR313C] | -
r_3280No4: TAG lipase (1-16:0, 2-18:1, 3-16:0), lipid particle (No4) | 2.2584e-05 prot_Q12043 [cytoplasm] + pmet_r_3280 [lipid particle] => H+ [lipid particle] + palmitate [lipid particle] + diglyceride (1-16:0, 2-18:1) [lipid particle] | several | - | TGL5 [YOR081C] | -
r_2402No1: diacylglycerol acyltransferase (1-16:1, 2-16:1, 3-16:0), lipid particle (No1) | palmitoyl-CoA [lipid particle] + diglyceride (1-16:1, 2-16:1) [lipid particle] + 0.00030193 prot_Q08650 [cytoplasm] => CoA [lipid particle] + triglyceride (1-16:1, 2-16:1, 3-16:0) [lipid particle] | several | - | DGA1 [YOR245C] | -
arm_r_3268: TAG lipase (1-16:1, 2-16:1, 3-16:0), lipid particle (arm) | triglyceride (1-16:1, 2-16:1, 3-16:0) + H2O => pmet_r_3268 | lipid particle | - | LDH1 [YBR204C] or TGL4 [YKR089C] or TGL3 [YMR313C] or TGL5 [YOR081C] | -
r_3268No1: TAG lipase (1-16:1, 2-16:1, 3-16:0), lipid particle (No1) | 2.2584e-05 prot_P38139 [cytoplasm] + pmet_r_3268 [lipid particle] => H+ [lipid particle] + palmitate [lipid particle] + diglyceride (1-16:1, 2-16:1) [lipid particle] | several | - | LDH1 [YBR204C] | -
r_2410No1: diacylglycerol acyltransferase (1-16:1, 2-16:1, 3-16:1), lipid particle (No1) | palmitoleoyl-CoA(4-) [lipid particle] + diglyceride (1-16:1, 2-16:1) [lipid particle] + 0.00030193 prot_Q08650 [cytoplasm] => CoA [lipid particle] + triglyceride (1-16:1, 2-16:1, 3-16:1) [lipid particle] | several | - | DGA1 [YOR245C] | -
arm_r_3269: TAG lipase (1-16:1, 2-16:1, 3-16:1), lipid particle (arm) | triglyceride (1-16:1, 2-16:1, 3-16:1) + H2O => pmet_r_3269 | lipid particle | - | LDH1 [YBR204C] or TGL4 [YKR089C] or TGL3 [YMR313C] or TGL5 [YOR081C] | -
r_3269No1: TAG lipase (1-16:1, 2-16:1, 3-16:1), lipid particle (No1) | 2.2584e-05 prot_P38139 [cytoplasm] + pmet_r_3269 [lipid particle] => H+ [lipid particle] + palmitoleate [lipid particle] + diglyceride (1-16:1, 2-16:1) [lipid particle] | several | - | LDH1 [YBR204C] | -
r_2418No1: diacylglycerol acyltransferase (1-16:1, 2-16:1, 3-18:0), lipid particle (No1) | stearoyl-CoA [lipid particle] + diglyceride (1-16:1, 2-16:1) [lipid particle] + 0.00030193 prot_Q08650 [cytoplasm] => CoA [lipid particle] + triglyceride (1-16:1, 2-16:1, 3-18:0) [lipid particle] | several | - | DGA1 [YOR245C] | -
arm_r_3270: TAG lipase (1-16:1, 2-16:1, 3-18:0), lipid particle (arm) | triglyceride (1-16:1, 2-16:1, 3-18:0) + H2O => pmet_r_3270 | lipid particle | - | LDH1 [YBR204C] or TGL4 [YKR089C] or TGL3 [YMR313C] or TGL5 [YOR081C] | -
r_3270No1: TAG lipase (1-16:1, 2-16:1, 3-18:0), lipid particle (No1) | 2.2584e-05 prot_P38139 [cytoplasm] + pmet_r_3270 [lipid particle] => H+ [lipid particle] + stearate [lipid particle] + diglyceride (1-16:1, 2-16:1) [lipid particle] | several | - | LDH1 [YBR204C] | -
r_2426No1: diacylglycerol acyltransferase (1-16:1, 2-16:1, 3-18:1), lipid particle (No1) | oleoyl-CoA [lipid particle] + diglyceride (1-16:1, 2-16:1) [lipid particle] + 0.00030193 prot_Q08650 [cytoplasm] => CoA [lipid particle] + triglyceride (1-16:1, 2-16:1, 3-18:1) [lipid particle] | several | - | DGA1 [YOR245C] | -
arm_r_3271: TAG lipase (1-16:1, 2-16:1, 3-18:1), lipid particle (arm) | triglyceride (1-16:1, 2-16:1, 3-18:1) + H2O => pmet_r_3271 | lipid particle | - | LDH1 [YBR204C] or TGL4 [YKR089C] or TGL3 [YMR313C] or TGL5 [YOR081C] | -
r_3271No1: TAG lipase (1-16:1, 2-16:1, 3-18:1), lipid particle (No1) | 2.2584e-05 prot_P38139 [cytoplasm] + pmet_r_3271 [lipid particle] => H+ [lipid particle] + oleate [lipid particle] + diglyceride (1-16:1, 2-16:1) [lipid particle] | several | - | LDH1 [YBR204C] | -
arm_r_3297: DAG lipase (1-16:1, 2-16:1), lipid particle (arm) | diglyceride (1-16:1, 2-16:1) + H2O => pmet_r_3297 | lipid particle | - | ATG15 [YCR068W] or TGL3 [YMR313C] | -
r_3297No1: DAG lipase (1-16:1, 2-16:1), lipid particle (No1) | 2.2584e-05 prot_P25641 [cytoplasm] + pmet_r_3297 [lipid particle] => H+ [lipid particle] + palmitoleate [lipid particle] + 1-monoglyceride (16:1) [lipid particle] | several | - | ATG15 [YCR068W] | -
r_3309No1: MAG lipase (1-16:1), lipid particle (No1) | H2O [lipid particle] + 1-monoglyceride (16:1) [lipid particle] + 0.00024582 prot_P28321 [cytoplasm] => H+ [lipid particle] + palmitoleate [lipid particle] + glycerol [lipid particle] | several | - | YJU3 [YKL094W] | -
r_3297No2: DAG lipase (1-16:1, 2-16:1), lipid particle (No2) | 2.2584e-05 prot_P40308 [cytoplasm] + pmet_r_3297 [lipid particle] => H+ [lipid particle] + palmitoleate [lipid particle] + 1-monoglyceride (16:1) [lipid particle] | several | - | TGL3 [YMR313C] | -
r_3271No2: TAG lipase (1-16:1, 2-16:1, 3-18:1), lipid particle (No2) | 2.2584e-05 prot_P36165 [cytoplasm] + pmet_r_3271 [lipid particle] => H+ [lipid particle] + oleate [lipid particle] + diglyceride (1-16:1, 2-16:1) [lipid particle] | several | - | TGL4 [YKR089C] | -
r_3271No3: TAG lipase (1-16:1, 2-16:1, 3-18:1), lipid particle (No3) | 2.2584e-05 prot_P40308 [cytoplasm] + pmet_r_3271 [lipid particle] => H+ [lipid particle] + oleate [lipid particle] + diglyceride (1-16:1, 2-16:1) [lipid particle] | several | - | TGL3 [YMR313C] | -
r_3271No4: TAG lipase (1-16:1, 2-16:1, 3-18:1), lipid particle (No4) | 2.2584e-05 prot_Q12043 [cytoplasm] + pmet_r_3271 [lipid particle] => H+ [lipid particle] + oleate [lipid particle] + diglyceride (1-16:1, 2-16:1) [lipid particle] | several | - | TGL5 [YOR081C] | -
r_3270No2: TAG lipase (1-16:1, 2-16:1, 3-18:0), lipid particle (No2) | 2.2584e-05 prot_P36165 [cytoplasm] + pmet_r_3270 [lipid particle] => H+ [lipid particle] + stearate [lipid particle] + diglyceride (1-16:1, 2-16:1) [lipid particle] | several | - | TGL4 [YKR089C] | -
r_3270No3: TAG lipase (1-16:1, 2-16:1, 3-18:0), lipid particle (No3) | 2.2584e-05 prot_P40308 [cytoplasm] + pmet_r_3270 [lipid particle] => H+ [lipid particle] + stearate [lipid particle] + diglyceride (1-16:1, 2-16:1) [lipid particle] | several | - | TGL3 [YMR313C] | -
r_3270No4: TAG lipase (1-16:1, 2-16:1, 3-18:0), lipid particle (No4) | 2.2584e-05 prot_Q12043 [cytoplasm] + pmet_r_3270 [lipid particle] => H+ [lipid particle] + stearate [lipid particle] + diglyceride (1-16:1, 2-16:1) [lipid particle] | several | - | TGL5 [YOR081C] | -
r_3269No2: TAG lipase (1-16:1, 2-16:1, 3-16:1), lipid particle (No2) | 2.2584e-05 prot_P36165 [cytoplasm] + pmet_r_3269 [lipid particle] => H+ [lipid particle] + palmitoleate [lipid particle] + diglyceride (1-16:1, 2-16:1) [lipid particle] | several | - | TGL4 [YKR089C] | -
r_3269No3: TAG lipase (1-16:1, 2-16:1, 3-16:1), lipid particle (No3) | 2.2584e-05 prot_P40308 [cytoplasm] + pmet_r_3269 [lipid particle] => H+ [lipid particle] + palmitoleate [lipid particle] + diglyceride (1-16:1, 2-16:1) [lipid particle] | several | - | TGL3 [YMR313C] | -
r_3269No4: TAG lipase (1-16:1, 2-16:1, 3-16:1), lipid particle (No4) | 2.2584e-05 prot_Q12043 [cytoplasm] + pmet_r_3269 [lipid particle] => H+ [lipid particle] + palmitoleate [lipid particle] + diglyceride (1-16:1, 2-16:1) [lipid particle] | several | - | TGL5 [YOR081C] | -
r_3268No2: TAG lipase (1-16:1, 2-16:1, 3-16:0), lipid particle (No2) | 2.2584e-05 prot_P36165 [cytoplasm] + pmet_r_3268 [lipid particle] => H+ [lipid particle] + palmitate [lipid particle] + diglyceride (1-16:1, 2-16:1) [lipid particle] | several | - | TGL4 [YKR089C] | -
r_3268No3: TAG lipase (1-16:1, 2-16:1, 3-16:0), lipid particle (No3) | 2.2584e-05 prot_P40308 [cytoplasm] + pmet_r_3268 [lipid particle] => H+ [lipid particle] + palmitate [lipid particle] + diglyceride (1-16:1, 2-16:1) [lipid particle] | several | - | TGL3 [YMR313C] | -